Reactions with no subsystem in an organism or community that the file does not name (part 2 of 6)
Subsystem of Terrimonas (asaldivar93/cobra), a genome-scale metabolic model of an organism or community that the file does not name. It holds 1059 reactions and 2460 genes.

166. _PYRUVFORMLY_RXN
   Pyruvate + Coenzyme A => Formate + Acetyl-CoA  (cytosol)
   Genes: G-9371 or G-9974 or G-15453 or EG10701 or G7627

167. _CITSYN_RXN
   Acetyl-CoA + H2O + Oxaloacetate => Citrate + Coenzyme A + PROTON  (cytosol)
   Genes: HP0026 or G185E-5050 or HS00768 or G-12149 or AT2G44350 or G-12552 or G-15977 or YPR001W or EG10402

168. _ACONITATEDEHYDR_RXN
   Citrate <=> Cis-Aconitate + H2O  (cytosol)
   Genes: G185E-5659 or G-10385 or G-10384 or G-12154 or AT4G35830 or HS02077 or HS04597 or YLR304C or EG12316 or EG11325

169. _ACONITATEHYDR_RXN
   Cis-Aconitate + H2O <=> (+)-threo-isocitric acid  (cytosol)
   Genes: G185E-5659 or AT4G35830 or HS04597 or HS02077 or YLR304C or EG12316 or EG11325

170. _ATP_CITRATE_PRO_S__LYASE_RXN
   Citrate + Coenzyme A + ATP <=> Oxaloacetate + Acetyl-CoA + Phosphate + ADP  (cytosol)
   Genes: G-9209 or G-9208 or AT5G49460 or AT1G10670 or HS05535

171. _PHOSACETYLTRANS_RXN
   Phosphate + Acetyl-CoA <=> Acetyl phosphate + Coenzyme A  (cytosol)
   Genes: G-102 or G-357 or G-228 or G-153 or G-2721 or G-9946 or G-10258 or G-12228 or STM2047 or GIO2-991 or EG20173 or G7288

172. _R125_RXN
   (5S)-5-amino-3-oxohexanoic acid + Acetyl-CoA => 3'-phosphoadenosine 5'-{3-[(3R)-4-{[3-({2-[(L-3-aminobutanoyl)sulfanyl]ethyl}amino)-3-oxopropyl]amino}-3-hydroxy-2,2-dimethyl-4-oxobutyl] dihydrogen diphosphate} + Acetoacetate  (cytosol)
   Genes: G-10295 Closed in the default model.

173. _43114_RXN
   3'-phosphoadenosine 5'-{3-[(3R)-4-{[3-({2-[(L-3-aminobutanoyl)sulfanyl]ethyl}amino)-3-oxopropyl]amino}-3-hydroxy-2,2-dimethyl-4-oxobutyl] dihydrogen diphosphate} => Ammonia + Crotonoyl-CoA  (cytosol)
   Genes: G-10296

174. _RXN_16834
   Crotonoyl-CoA + 2 Nicotinamide adenine dinucleotide - reduced + 2 Oxidized ferredoxin => Butanoyl-CoA + 2 Nicotinamide adenine dinucleotide + 2 Reduced ferredoxin  (cytosol)

175. _ISPH2_RXN
   1-hydroxy-2-methyl-2-(E)-butenyl 4-diphosphate + 2 PROTON + 2 Reduced ferredoxin => Isopentenyl diphosphate + 2 Oxidized ferredoxin + H2O  (cytosol)
   Genes: AT4G34350 or EG11081

176. _IPPISOM_RXN
   Isopentenyl diphosphate <=> Dimethylallyl diphosphate  (cytosol)
   Genes: G-80645 or G-80641 or YPL117C or AT5G16440 or AT3G02780 or G-11191 or HS07522 or HS00895 or G7508

177. _GPPSYN_RXN
   Dimethylallyl diphosphate + Isopentenyl diphosphate => Geranyl diphosphate + Diphosphate  (cytosol)
   Genes: YJL167W or G-9077 or AT5G47770 or G-9296 or G-9295 or AT2G34630 or GGPS1-C or HS07859 or HS08528 or G-11193 or G-15524 or G-15939 or G-15940 or G-17857 or G-43989 or G-44303 or EG10508

178. _25168_RXN
   Geranyl diphosphate + Isopentenyl diphosphate => Diphosphate + (2Z,6E)-3,7,11-trimethyldodeca-2,6,10-trien-1-yl diphosphate  (cytosol)
   Genes: G185E-5248

179. _RXN_11023
   (2Z,6E)-3,7,11-trimethyldodeca-2,6,10-trien-1-yl diphosphate + 7 Isopentenyl diphosphate => (2Z,6Z,10Z,14Z,18Z,22Z,26Z,30Z,34E)-3,7,11,15,19,23,27,31,35,39-decamethyltetraconta-2,6,10,14,18,22,26,30,34,38-decaen-1-yl trihydrogen diphosphate + 7 Diphosphate  (cytosol)
   Genes: G185E-6587

180. _RXN_11027
   (2Z,6Z,10Z,14Z,18Z,22Z,26Z,30Z,34E)-3,7,11,15,19,23,27,31,35,39-decamethyltetraconta-2,6,10,14,18,22,26,30,34,38-decaen-1-yl trihydrogen diphosphate + H2O => (2Z,6Z,10Z,14Z,18Z,22Z,26Z,30Z,34E)-3,7,11,15,19,23,27,31,35,39-decamethyltetraconta-2,6,10,14,18,22,26,30,34,38-decaen-1-yl phosphate + Phosphate + PROTON  (cytosol)
   Genes: G185E-6342

181. _FPPSYN_RXN
   Geranyl diphosphate + Isopentenyl diphosphate => Farnesyl diphosphate + Diphosphate  (cytosol)
   Genes: YJL167W or AT4G17190 or G-9077 or G-9269 or AT5G47770 or GGPS1-C or SGN-U313326 or HS07859 or HS08528 or G-11193 or G185E-7675 or G-44224 or G-44303 or EG10508

182. _RXN_8992
   5 Isopentenyl diphosphate + Farnesyl diphosphate => All-trans-Octaprenyl diphosphate + 5 Diphosphate  (cytosol)
   Genes: EG10017

183. _4OHBENZOATE_OCTAPRENYLTRANSFER_RXN
   All-trans-Octaprenyl diphosphate + 4-Hydroxybenzoate => 3-Octaprenyl-4-hydroxybenzoate + Diphosphate  (cytosol)
   Genes: EG11370

184. _3_OCTAPRENYL_4_OHBENZOATE_DECARBOX_RXN
   PROTON + 3-Octaprenyl-4-hydroxybenzoate => 2-Octaprenylphenol + CO2  (cytosol)
   Genes: G-44163 or EG11396

185. _2_OCTAPRENYLPHENOL_HYDROX_RXN
   2-Octaprenylphenol + O2 + Nicotinamide adenine dinucleotide phosphate - reduced + PROTON => 2-Octaprenyl-6-hydroxyphenol + H2O + Nicotinamide adenine dinucleotide phosphate  (cytosol)
   Genes: G-55024 or EG11333

186. _2_OCTAPRENYL_6_OHPHENOL_METHY_RXN
   (S)-S-adenosyl-L-methionine + 2-Octaprenyl-6-hydroxyphenol <=> PROTON + 2-Octaprenyl-6-methoxyphenol + S-Adenosyl-L-homocysteine  (cytosol)
   Genes: EG11143

187. _2_OCTAPRENYL_6_METHOXYPHENOL_HYDROX_RXN
   2-Octaprenyl-6-methoxyphenol + O2 + Nicotinamide adenine dinucleotide phosphate - reduced + PROTON => 2-Octaprenyl-6-methoxy-1,4-benzoquinol + H2O + Nicotinamide adenine dinucleotide phosphate  (cytosol)
   Genes: G-55024 or EG11324

188. _2_OCTAPRENYL_METHOXY_BENZOQ_METH_RXN
   (S)-S-adenosyl-L-methionine + 2-Octaprenyl-6-methoxy-1,4-benzoquinol <=> PROTON + S-Adenosyl-L-homocysteine + 2-Octaprenyl-3-methyl-6-methoxy- 1,4-benzoquinol  (cytosol)
   Genes: EG11473

189. _RXN_9229
   (S)-S-adenosyl-L-methionine + 2-heptaprenyl-3-methyl-5-hydroxy-6-methoxy-1,4-benzoquinol <=> PROTON + 2-[(2E,6E,10E,14E,18E,22E)-3,7,11,15,19,23,27-heptamethyloctacosa-2,6,10,14,18,22,26-heptaen-1-yl]-5,6-dimethoxy-3-methylbenzene-1,4-diol + S-Adenosyl-L-homocysteine  (cytosol)

190. _RXN_9227
   (S)-S-adenosyl-L-methionine + 2-[(2E,6E,10E,14E,18E,22E)-3,7,11,15,19,23,27-heptamethyloctacosa-2,6,10,14,18,22,26-heptaen-1-yl]-6-methoxybenzene-1,4-diol <=> PROTON + 2-methoxy-3-methyl-6-all-trans-heptaprenyl-1,4-benzoquinol + S-Adenosyl-L-homocysteine  (cytosol)

191. _RXN_9225
   (S)-S-adenosyl-L-methionine + 2-heptaprenyl-6-hydroxyphenol <=> PROTON + 2-[(2E,6E,10E,14E,18E,22E)-3,7,11,15,19,23,27-heptamethyloctacosa-2,6,10,14,18,22,26-heptaen-1-yl]-6-methoxyphenol + S-Adenosyl-L-homocysteine  (cytosol)

192. _RXN_9242
   (S)-S-adenosyl-L-methionine + 2-methoxy-6-[(2E,6E,10E,14E,18E,22E,26E,30E)-3,7,11,15,19,23,27,31,35-nonamethylhexatriaconta-2,6,10,14,18,22,26,30,34-nonaen-1-yl]benzene-1,4-diol <=> PROTON + 2-methoxy-3-methyl-6-all-trans-nonaprenyl-1,4-benzoquinol + S-Adenosyl-L-homocysteine  (cytosol)

193. _21164_RXN
   (S)-S-adenosyl-L-methionine + 3-demethylubiquinol-9 <=> PROTON + 2,3-dimethoxy-5-methyl-6-[(2E,6E,10E,14E,18E,22E,26E,30E)-3,7,11,15,19,23,27,31,35-nonamethylhexatriaconta-2,6,10,14,18,22,26,30,34-nonaen-1-yl]benzene-1,4-diol + S-Adenosyl-L-homocysteine  (cytosol)
   Genes: G-10586

194. _RXN_9240
   (S)-S-adenosyl-L-methionine + 2-nonaprenyl-6-hydroxyphenol <=> PROTON + 2-methoxy-6-(all-trans-nonaprenyl)phenol + S-Adenosyl-L-homocysteine  (cytosol)

195. _RXN_9237
   (S)-S-adenosyl-L-methionine + 2-decaprenyl-5-hydroxy-6-methoxy-3-methyl-1,4-benzoquinol <=> PROTON + Q10h2 + S-Adenosyl-L-homocysteine  (cytosol)
   Genes: HS05632 or G-55027

196. _RXN_9235
   (S)-S-adenosyl-L-methionine + 2-[(2E,6E,10E,14E,18E,22E,26E,30E,34E)-3,7,11,15,19,23,27,31,35,39-decamethyltetraconta-2,6,10,14,18,22,26,30,34,38-decaen-1-yl]-6-methoxybenzene-1,4-diol <=> PROTON + 2-decaprenyl-6-methoxy-3-methyl-1,4-benzoquinol + S-Adenosyl-L-homocysteine  (cytosol)
   Genes: HS03347 or G-55028

197. _RXN_9233
   (S)-S-adenosyl-L-methionine + 2-decaprenyl-6-hydroxyphenol <=> PROTON + 2-[(2E,6E,10E,14E,18E,22E,26E,30E,34E)-3,7,11,15,19,23,27,31,35,39-decamethyltetraconta-2,6,10,14,18,22,26,30,34,38-decaen-1-yl]-6-methoxyphenol + S-Adenosyl-L-homocysteine  (cytosol)
   Genes: G-55027

198. _RXN_11475
   (S)-S-adenosyl-L-methionine + Malonyl-[acyl-carrier protein] <=> Malonyl-[acp] methyl ester + S-Adenosyl-L-homocysteine  (cytosol)
   Genes: EG10119

199. _DHHB_METHYLTRANSFER_RXN
   (S)-S-adenosyl-L-methionine + 2-Octaprenyl-3-methyl-5-hydroxy-6-methoxy-1,4-benzoquinol <=> PROTON + Ubiquinol-8 + S-Adenosyl-L-homocysteine  (cytosol)
   Genes: EG11143

200. _RXN_13826
   (S)-S-adenosyl-L-methionine + NNXVOJHDIACVHI-DLNMIVMTSA-H <=> Precorrin 8 + S-Adenosyl-L-homocysteine + 2 PROTON  (cytosol)
   Genes: G-489

201. _RXN_13824
   (S)-S-adenosyl-L-methionine + Precorrin 6B + PROTON <=> NNXVOJHDIACVHI-DLNMIVMTSA-H + S-Adenosyl-L-homocysteine + CO2  (cytosol)
   Genes: G-489

202. _RXN_8675
   (S)-S-adenosyl-L-methionine + 3,3',3'',3'''-[(12S,13S)-3,8,13,17-tetrakis(carboxymethyl)-13-methyl-5,10,12,13,20,24-hexahydroporphyrin-2,7,12,18-tetrayl]tetrapropanoic acid <=> S-Adenosyl-L-homocysteine + Dihydrosirohydrochlorin  (cytosol)
   Genes: G-508 or STM3477 or G-9411 or G3O-32035 or EG10188

203. _R322_RXN
   Precorrin 5 + (S)-S-adenosyl-L-methionine + H2O <=> Acetate + S-Adenosyl-L-homocysteine + Precorrin 6A + 2 PROTON  (cytosol)
   Genes: G-499

204. _211133_RXN
   (S)-S-adenosyl-L-methionine + Precorrin 4 <=> Precorrin 5 + S-Adenosyl-L-homocysteine + PROTON  (cytosol)
   Genes: G-498

205. _211131_RXN
   (S)-S-adenosyl-L-methionine + Precorrin 3B <=> 2 PROTON + Precorrin 4 + S-Adenosyl-L-homocysteine  (cytosol)
   Genes: G-497

206. _211130_RXN
   (S)-S-adenosyl-L-methionine + Dihydrosirohydrochlorin <=> PROTON + S-Adenosyl-L-homocysteine + Precorrin 3 A  (cytosol)
   Genes: G-509

207. _UROPORIIIMETHYLTRANSA_RXN
   (S)-S-adenosyl-L-methionine + Uroporphyrinogen III <=> PROTON + S-Adenosyl-L-homocysteine + 3,3',3'',3'''-[(12S,13S)-3,8,13,17-tetrakis(carboxymethyl)-13-methyl-5,10,12,13,20,24-hexahydroporphyrin-2,7,12,18-tetrayl]tetrapropanoic acid  (cytosol)
   Genes: G-508 or G-9411 or STM3477 or G3O-32035 or EG10188

208. _RXN1G_2527
   (S)-S-adenosyl-L-methionine + a cis,cis-delta19-37-C56:2-[acp] + H2O <=> a cis-delta19-37-hydroxy-38-methyl-C57:1-[acp] + S-Adenosyl-L-homocysteine + PROTON  (cytosol)
   Genes: G185E-4785

209. _RXN_15342
   (S)-S-adenosyl-L-methionine + a trans-delta18-37-hydroxy-20,38-dimethyl-C58:1-[acp] <=> a trans-delta18-37-methoxy-20,38-dimethyl-C58:1-[acp] + S-Adenosyl-L-homocysteine + PROTON  (cytosol)
   Genes: G185E-4786

210. _RXN_15340
   (S)-S-adenosyl-L-methionine + a cis-delta19-37-hydroxy-38-methyl-C57:1-[acp] <=> a cis-delta19-37-methoxy-38-methyl-C57:1-[acp] + S-Adenosyl-L-homocysteine + PROTON  (cytosol)
   Genes: G185E-4786

211. _RXN1G_3660
   (S)-S-adenosyl-L-methionine + a cis-delta21-39-hydroxy-40-methyl-C59:1-[acp] <=> a trans-delta20-39-hydroxy-40-methyl-C60:1-[acp] + S-Adenosyl-L-homocysteine + PROTON  (cytosol)
   Genes: G185E-4788

212. _RXN1G_3641
   (S)-S-adenosyl-L-methionine + a cis-delta21-39-oxo-40-methyl-C59:1-[acp] <=> a cis-keto-C60-meroacyl-[acp] + S-Adenosyl-L-homocysteine + PROTON  (cytosol)
   Genes: G185E-4787

213. _RXN1G_3613
   (S)-S-adenosyl-L-methionine + a cis,cis-delta21,39-C58:2-[acp] + H2O <=> a cis-delta21-39-hydroxy-40-methyl-C59:1-[acp] + S-Adenosyl-L-homocysteine + PROTON  (cytosol)
   Genes: G185E-4785

214. _RXN1G_3256
   (S)-S-adenosyl-L-methionine + a trans-delta18-37-methoxy-20,38-dimethyl-C58:1-[acp] <=> a trans-methoxy-C60-meroacyl-[acp] + S-Adenosyl-L-homocysteine + PROTON  (cytosol)
   Genes: G185E-4635

215. _RXN1G_3232
   (S)-S-adenosyl-L-methionine + a cis-delta19-37-hydroxy-38-methyl-C57:1-[acp] <=> a trans-delta18-37-hydroxy-20,38-dimethyl-C58:1-[acp] + S-Adenosyl-L-homocysteine + PROTON  (cytosol)
   Genes: G185E-4788

216. _RXN1G_2544
   (S)-S-adenosyl-L-methionine + a cis-delta19-37-methoxy-38-methyl-C57:1-[acp] <=> a cis-methoxy-C59-meroacyl-[acp] + S-Adenosyl-L-homocysteine + PROTON  (cytosol)
   Genes: G185E-4787

217. _RXN1G_45
   2 (S)-S-adenosyl-L-methionine + a cis,cis-delta19,31-C50:2-[acp] <=> 2 S-Adenosyl-L-homocysteine + 2 PROTON + a C52-alpha-meroacyl-[acp]  (cytosol)
   Genes: G185E-4787 or G185E-4597

218. _RXN_7605
   (S)-S-adenosyl-L-methionine + Demethylated-methyl-acceptors <=> S-Adenosyl-L-homocysteine + Methylated-methyl-acceptors + PROTON  (cytosol)

219. _ADENOSYLHOMOCYSTEINASE_RXN
   S-Adenosyl-L-homocysteine + H2O <=> L-Homocysteine + Adenosine  (cytosol)
   Genes: G-6562 or HS02273

220. _HOMOCYSMET_RXN
   5 Methyltetrahydropteroyltri L glutamate + L-Homocysteine => Tetrahydropteroyltri L glutamate + L-Methionine  (cytosol)
   Genes: YER091C or G-7121 or AT5G17920 or AT3G03780 or G-9131 or G18NG-10711 or G-11130 or EG10584

221. _RXN_11319
   (S)-S-adenosyl-L-methionine + L-Tyrosine + Nicotinamide adenine dinucleotide phosphate - reduced <=> Dehydroglycine + P-Cresol + 5'-Deoxyadenosine + L-Methionine + Nicotinamide adenine dinucleotide phosphate + PROTON  (cytosol)
   Genes: EG11590

222. _RXN_10620
   (S)-S-adenosyl-L-methionine + De-hypoxanthine futalosine <=> Cyclic de-hypoxanthine futalosine + L-Methionine + 5'-Deoxyadenosine + PROTON  (cytosol)
   Genes: G-11331 or G-17732 or G-17740 or G-17741 or G-17744

223. _RXN0_6734
   (S)-S-adenosyl-L-methionine + 1-O-(methylphosphinato)-5-O-phosphonato-alpha-D-ribofuranose + A(H2) <=> 5-phosphonato-alpha-D-ribose cyclic-1,2-phosphate + Methane + 5'-Deoxyadenosine + L-Methionine + PROTON + A  (cytosol)
   Genes: EG10719

224. _R221_RXN
   1-Octanol + A <=> Octanal + A(H2)  (cytosol)
   Genes: G-111

225. _R222_RXN
   Octanal + Nicotinamide adenine dinucleotide + H2O => Octanoate (n-C8:0) + Nicotinamide adenine dinucleotide - reduced + 2 PROTON  (cytosol)
   Genes: HS01061 or HS06992 or G-112

226. _R223_RXN
   Octanoate (n-C8:0) + ATP + Coenzyme A <=> Octanoyl-CoA (n-C8:0CoA) + AMP + Diphosphate  (cytosol)
   Genes: G-113 or G-14690 or YER015W

227. _RXN_13613
   Octanoyl-CoA (n-C8:0CoA) + Malonyl-[acyl-carrier protein] + PROTON => 3-Oxodecanoyl-[acyl-carrier protein] + CO2 + Coenzyme A  (cytosol)
   Genes: G-15305

228. _RXN_9228
   2-methoxy-3-methyl-6-all-trans-heptaprenyl-1,4-benzoquinol + O2 + A(H2) <=> 2-heptaprenyl-3-methyl-5-hydroxy-6-methoxy-1,4-benzoquinol + H2O + A  (cytosol)

229. _RXN_9243
   2-methoxy-3-methyl-6-all-trans-nonaprenyl-1,4-benzoquinol + O2 + A(H2) <=> 3-demethylubiquinol-9 + H2O + A  (cytosol)
   Genes: G-10591 or G-10592

230. _RXN_9236
   2-decaprenyl-6-methoxy-3-methyl-1,4-benzoquinol + O2 + A(H2) <=> 2-decaprenyl-5-hydroxy-6-methoxy-3-methyl-1,4-benzoquinol + H2O + A  (cytosol)
   Genes: HS09521 or G-55031

231. _RXN_12104
   an epoxyqueuosine at position 34 of a tRNA containing GUN anticodon + A(H2) <=> a queuosine34 in tRNA + A + H2O  (cytosol)
   Genes: G12WB-675 or HP0100 or G7843

232. _OCTAPRENYL_METHYL_METHOXY_BENZOQ_OH_RXN
   2-Octaprenyl-3-methyl-6-methoxy- 1,4-benzoquinol + O2 + A(H2) <=> 2-Octaprenyl-3-methyl-5-hydroxy-6-methoxy-1,4-benzoquinol + H2O + A  (cytosol)
   Genes: G-55024 or G6365

233. _RXN_15198
   Tyramine + A + H2O => 4-Hydroxyphenylacetaldehyde + A(H2) + Ammonia  (cytosol)

234. _RXN_15339
   a trans-delta20-39-hydroxy-40-methyl-C60:1-[acp] + A <=> a trans-delta20-39-oxo-40-methyl-C60:1-[acp] + A(H2)  (cytosol)
   Genes: G185E-4279

235. _RXN_15338
   a cis-delta21-39-hydroxy-40-methyl-C59:1-[acp] + A <=> a cis-delta21-39-oxo-40-methyl-C59:1-[acp] + A(H2)  (cytosol)
   Genes: G185E-4279

236. _RXN1G_1530
   3-oxo-C87-trans-keto-mycolate-pks13 + A(H2) <=> C87-trans-keto-mycolate-pks13 + A  (cytosol)
   Genes: G185E-6745

237. _RXN1G_1529
   3-oxo-C86-cis-keto-mycolate-pks13 + A(H2) <=> C86-cis-keto-mycolate-pks13 + A  (cytosol)
   Genes: G185E-6745

238. _RXN1G_1528
   3-oxo-C86-trans-methoxy-mycolate-pks13 + A(H2) <=> C86-trans-methoxy-mycolate-pks13 + A  (cytosol)
   Genes: G185E-6745

239. _RXN1G_1527
   3-oxo-C85-cis-methoxy-mycolate-pks13 + A(H2) <=> C85-cis-methoxy-mycolate-pks13 + A  (cytosol)
   Genes: G185E-6745

240. _RXN1G_1486
   3-oxo-C78-alpha-mycolate-pks13 + A(H2) <=> C78-alpha-mycolate-pks13 + A  (cytosol)
   Genes: G185E-6745

241. _RXN_6081
   (S)-2-Acetolactate + A + PROTON => Diacetyl + CO2 + A(H2)  (cytosol)

242. _RXN_11036
   Diacetyl + Nicotinamide adenine dinucleotide - reduced + PROTON => R Acetoin + Nicotinamide adenine dinucleotide  (cytosol)
   Genes: YAL060W

243. _RR_BUTANEDIOL_DEHYDROGENASE_RXN
   R Acetoin + Nicotinamide adenine dinucleotide - reduced + PROTON <=> (2R,3R)-butane-2,3-diol + Nicotinamide adenine dinucleotide  (cytosol)
   Genes: YAL060W

244. _RXN_11035
   R Acetoin + Nicotinamide adenine dinucleotide - reduced + PROTON <=> (2R,3S)-butane-2,3-diol + Nicotinamide adenine dinucleotide  (cytosol)
   Genes: G-6713 or G-17774

245. _RXN_11034
   (3S)-3-hydroxybutan-2-one + Nicotinamide adenine dinucleotide - reduced + PROTON <=> (2R,3S)-butane-2,3-diol + Nicotinamide adenine dinucleotide  (cytosol)
   Genes: YAL060W

246. _RXN_11032
   Diacetyl + Nicotinamide adenine dinucleotide - reduced + PROTON => (3S)-3-hydroxybutan-2-one + Nicotinamide adenine dinucleotide  (cytosol)
   Genes: G-6713 or G-6763 or G-17774 or EG12133

247. _SS_BUTANEDIOL_DEHYDROGENASE_RXN
   (3S)-3-hydroxybutan-2-one + Nicotinamide adenine dinucleotide - reduced + PROTON <=> (2S,3S)-butane-2,3-diol + Nicotinamide adenine dinucleotide  (cytosol)
   Genes: G-6763 or G-6731 or G-17774

248. _AMONITRO_RXN
   A(H2) + Ammonia + O2 => H2O + Hydroxylamine + A  (cytosol)
   Genes: G-2945 or G-2943 or G-2941 or G-15275 or G-2863 or G-15274 or G-2862 or G-15273 or G-2841

249. _RXN1G_288
   C78-alpha-mycolate-pks13 + CPD1G-69 <=> 6-O-mycolyl-beta-D-mannopyranosyl-1-phosphoheptaprenol + PKS13  (cytosol)
   Genes: G185E-8098

250. _RXN1G_807
   6-O-mycolyl-beta-D-mannopyranosyl-1-phosphoheptaprenol + Alpha,alpha'-Trehalose 6-phosphate <=> 6'-O-mycolyltrehalose-6'phosphate + CPD1G-69  (cytosol)
   Genes: G185E-5399

251. _RXN1G_811
   6-O-trans-keto-mycolyl-beta-D-mannopyranosyl-1-phosphoheptaprenol + Alpha,alpha'-Trehalose 6-phosphate <=> 6-O-trans-keto-mycolyl-trehalose 6-phosphate + CPD1G-69  (cytosol)
   Genes: G185E-5399

252. _RXN1G_810
   6-O-cis-keto-mycolyl-beta-D-mannopyranosyl-1-phosphoheptaprenol + Alpha,alpha'-Trehalose 6-phosphate <=> 6-O-cis-keto-mycolyl-trehalose 6-phosphate + CPD1G-69  (cytosol)
   Genes: G185E-5399

253. _RXN1G_809
   6-O-trans-methoxy-mycolyl-beta-D-mannopyranosyl-1-phosphoheptaprenol + Alpha,alpha'-Trehalose 6-phosphate <=> 6-O-trans-methoxy-mycolyl-trehalose 6-phosphate + CPD1G-69  (cytosol)
   Genes: G185E-5399

254. _RXN1G_808
   6-O-cis-methoxy-mycolyl-beta-D-mannopyranosyl-1-phosphoheptaprenol + Alpha,alpha'-Trehalose 6-phosphate <=> 6-O-cis-methoxy-mycolyl-trehalose 6-phosphate + CPD1G-69  (cytosol)
   Genes: G185E-5399

255. _RXN1G_292
   C87-trans-keto-mycolate-pks13 + CPD1G-69 <=> 6-O-trans-keto-mycolyl-beta-D-mannopyranosyl-1-phosphoheptaprenol + PKS13  (cytosol)
   Genes: G185E-8098

256. _RXN1G_291
   C86-cis-keto-mycolate-pks13 + CPD1G-69 <=> 6-O-cis-keto-mycolyl-beta-D-mannopyranosyl-1-phosphoheptaprenol + PKS13  (cytosol)
   Genes: G185E-8098

257. _RXN1G_290
   C86-trans-methoxy-mycolate-pks13 + CPD1G-69 <=> 6-O-trans-methoxy-mycolyl-beta-D-mannopyranosyl-1-phosphoheptaprenol + PKS13  (cytosol)
   Genes: G185E-8098

258. _RXN1G_289
   C85-cis-methoxy-mycolate-pks13 + CPD1G-69 <=> 6-O-cis-methoxy-mycolyl-beta-D-mannopyranosyl-1-phosphoheptaprenol + PKS13  (cytosol)
   Genes: G185E-8098

259. _RXN1G_296
   CPD1G-360 + 2-carboxyhexacosanoyl-CoA + PKS13 <=> 3-oxo-C86-cis-keto-mycolate-pks13 + CO2 + Coenzyme A + AMP  (cytosol)

260. _RXN1G_295
   CPD1G-252 + 2-carboxyhexacosanoyl-CoA + PKS13 <=> 3-oxo-C86-trans-methoxy-mycolate-pks13 + CO2 + Coenzyme A + AMP  (cytosol)

261. _RXN1G_297
   CPD1G-408 + 2-carboxyhexacosanoyl-CoA + PKS13 <=> 3-oxo-C87-trans-keto-mycolate-pks13 + CO2 + Coenzyme A + AMP  (cytosol)

262. _RXN1G_98
   CPD1G-204 + 2-carboxyhexacosanoyl-CoA + PKS13 <=> 3-oxo-C85-cis-methoxy-mycolate-pks13 + Coenzyme A + AMP + CO2  (cytosol)

263. _RXN1G_181
   CPD1G-124 + 2-carboxyhexacosanoyl-CoA + PKS13 <=> 3-oxo-C78-alpha-mycolate-pks13 + AMP + Coenzyme A + CO2  (cytosol)

264. _RXN1G_1436
   6-O-cis-methoxy-mycolyl-trehalose 6-phosphate + H2O => CPD1G-1345 + Phosphate  (cytosol)
   Genes: G185E-6208 or G185E-7677

265. _RXN1G_1634
   Mycobacterial-Arabinogalactans + CPD1G-1345 <=> arabinogalactan-cis-methoxy-mycolate + (Glc)2  (cytosol)
   Genes: G185E-8100 or G185E-6081 or G185E-4246

266. _RXN1G_1637
   Mycobacterial-Arabinogalactans + CPD1G-1354 <=> arabinogalactan-trans-keto-mycolate + (Glc)2  (cytosol)
   Genes: G185E-8100 or G185E-6081 or G185E-4246

267. _RXN1G_1636
   Mycobacterial-Arabinogalactans + CPD1G-1353 <=> arabinogalactan-cis-keto-mycolate + (Glc)2  (cytosol)
   Genes: G185E-8100 or G185E-6081 or G185E-4246

268. _RXN1G_1635
   Mycobacterial-Arabinogalactans + CPD1G-1346 <=> arabinogalactan-trans-methoxy-mycolate + (Glc)2  (cytosol)
   Genes: G185E-8100 or G185E-6081 or G185E-4246

269. _RXN1G_1633
   Mycobacterial-Arabinogalactans + CPD1G-1344 <=> CPD1G-1531 + (Glc)2  (cytosol)
   Genes: G185E-8100 or G185E-6081 or G185E-4246

270. _RXN1G_1152
   CPD1G-855 + (Glc)2 => 2 CPD1G-1354  (cytosol)
   Genes: G185E-8100 or G185E-6081 or G185E-4246

271. _RXN1G_1437
   6-O-trans-methoxy-mycolyl-trehalose 6-phosphate + H2O => CPD1G-1346 + Phosphate  (cytosol)
   Genes: G185E-6208 or G185E-7677

272. _RXN1G_1438
   6-O-cis-keto-mycolyl-trehalose 6-phosphate + H2O => CPD1G-1353 + Phosphate  (cytosol)
   Genes: G185E-6208 or G185E-7677

273. _RXN1G_1439
   6-O-trans-keto-mycolyl-trehalose 6-phosphate + H2O => CPD1G-1354 + Phosphate  (cytosol)
   Genes: G185E-6208 or G185E-7677

274. _RXN1G_1435
   6'-O-mycolyltrehalose-6'phosphate + H2O => CPD1G-1344 + Phosphate  (cytosol)
   Genes: G185E-6208 or G185E-7677

275. _RXN1G_874
   2 CPD1G-1344 => 6-O-[(11E)-3-hydroxy-2-tetradecyloctadec-11-enoyl]-alpha-D-glucopyranosyl 6-O-[(11E)-3-hydroxy-2-tetradecyloctadec-11-enoyl]-alpha-D-glucopyranoside + (Glc)2  (cytosol)
   Genes: G185E-8100 or G185E-6081 or G185E-4246

276. _RXN1G_3667
   a trans-delta20-39-oxo-40-methyl-C60:1-[acp] <=> a trans-keto-C61-meroacyl-[acp]  (cytosol)
   Genes: G185E-4635

277. _RXN1G_4143
   a trans-keto-C61-meroacyl-[acp] + ATP + H2O <=> CPD1G-408 + Diphosphate + Acyl carrier protein  (cytosol)
   Genes: G185E-8097

278. _UDPNACETYLGLUCOSAMACYLTRANS_RXN
   UDP-N-acetyl-D-glucosamine + (R)-3-Hydroxytetradecanoyl-[acyl-carrier protein] <=> UDP-3-O-(3-hydroxytetradecanoyl)-N-acetylglucosamine + Acyl carrier protein  (cytosol)
   Genes: EG10545

279. _UDPHYDROXYMYRGLUCOSAMNACETYLTRANS_RXN
   (R)-3-Hydroxytetradecanoyl-[acyl-carrier protein] + UDP-3-O-[(3R)-3-hydroxytetradecanoyl]-alpha-D-glucosamine <=> UDP-2,3-bis(3-hydroxytetradecanoyl)glucosamine + Acyl carrier protein + PROTON  (cytosol)
   Genes: EG10316

280. _231179_RXN
   Cis-hexadec-9-enoyl-[acyl-carrier protein] (n-C16:1) + Malonyl-[acyl-carrier protein] + PROTON <=> 3-oxo-cis-vaccenoyl-ACPs + CO2 + Acyl carrier protein  (cytosol)
   Genes: EG12606

281. _RXN_9556
   3-oxo-cis-vaccenoyl-ACPs + Nicotinamide adenine dinucleotide phosphate - reduced + PROTON <=> (R)-3-hydroxy-cis-vacc-11-enoyl-[acyl-carrier protein] + Nicotinamide adenine dinucleotide phosphate  (cytosol)
   Genes: EG11318

282. _RXN_9557
   (R)-3-hydroxy-cis-vacc-11-enoyl-[acyl-carrier protein] <=> a ( 2-trans-11-cis)-octadeca-2,11-dienoyl-[acyl-carrier protein] + H2O  (cytosol)
   Genes: EG11284

283. _RXN_9548
   Octadecanoyl-ACP (n-C18:0ACP) + H2O <=> Octadecanoate (n-C18:0) + Acyl carrier protein + PROTON  (cytosol)

284. _RXN_9632
   Palmitoyl-ACP (n-C16:0ACP) + Malonyl-[acyl-carrier protein] + PROTON <=> 3-Ketostearoyl-[acp] + CO2 + Acyl carrier protein  (cytosol)
   Genes: G-10790 or G185E-6762

285. _RXN_9633
   3-Ketostearoyl-[acp] + Nicotinamide adenine dinucleotide phosphate - reduced + PROTON <=> (R)-3-Hydroxyoctadecanoyl-[acyl-carrier protein] + Nicotinamide adenine dinucleotide phosphate  (cytosol)
   Genes: AT1G24360 or G185E-6762

286. _RXN_9634
   (R)-3-Hydroxyoctadecanoyl-[acyl-carrier protein] <=> Trans-octadec-2-enoyl-[acyl-carrier protein] + H2O  (cytosol)
   Genes: G185E-6762

287. _RXN_9635
   Trans-octadec-2-enoyl-[acyl-carrier protein] + Nicotinamide adenine dinucleotide - reduced + PROTON <=> Octadecanoyl-ACP (n-C18:0ACP) + Nicotinamide adenine dinucleotide  (cytosol)
   Genes: G-10792 or G185E-6762

288. _RXN1G_368
   Octadecanoyl-ACP (n-C18:0ACP) + Malonyl-CoA + PROTON <=> 3-oxo-arachidoyl-ACPs + CO2 + Coenzyme A  (cytosol)
   Genes: G185E-6762

289. _RXN1G_349
   3-oxo-arachidoyl-ACPs + Nicotinamide adenine dinucleotide phosphate - reduced + PROTON <=> R-3-hydroxyarachidoyl-ACPs + Nicotinamide adenine dinucleotide phosphate  (cytosol)
   Genes: G185E-6762

290. _RXN1G_320
   R-3-hydroxyarachidoyl-ACPs <=> a trans-eicos-2-enoyl-[acp] + H2O  (cytosol)
   Genes: G185E-6762

291. _RXN1G_395
   a trans-eicos-2-enoyl-[acp] + Nicotinamide adenine dinucleotide - reduced + PROTON <=> Arachidoyl-ACPs + Nicotinamide adenine dinucleotide  (cytosol)
   Genes: G185E-6762

292. _RXN1G_445
   Arachidoyl-ACPs + Malonyl-CoA + PROTON <=> 3-oxo-behenoyl-ACPs + CO2 + Coenzyme A  (cytosol)
   Genes: G185E-6762

293. _RXN1G_469
   3-oxo-behenoyl-ACPs + Nicotinamide adenine dinucleotide phosphate - reduced + PROTON <=> R-3-hydroxybehenoyl-ACPs + Nicotinamide adenine dinucleotide phosphate  (cytosol)
   Genes: G185E-6762

294. _RXN1G_363
   R-3-hydroxybehenoyl-ACPs <=> a trans-docos-2-enoyl-[acp] + H2O  (cytosol)
   Genes: G185E-4778 or G185E-4777 or G185E-6762

295. _RXN1G_30
   a trans-docos-2-enoyl-[acp] <=> a cis-docos-3-enoyl-[acp]  (cytosol)
   Genes: G185E-5309 or G185E-5308

296. _RXN1G_26
   a cis-docos-3-enoyl-[acp] + Malonyl-[acyl-carrier protein] + PROTON <=> a cis-delta5-3-oxo-C24:1-[acp] + Acyl carrier protein + CO2  (cytosol)
   Genes: G185E-6461

297. _RXN_9550
   Cis-hexadec-9-enoyl-[acyl-carrier protein] (n-C16:1) + H2O <=> 16:1 + Acyl carrier protein + PROTON  (cytosol)
   Genes: AT1G08510 or EG11542

298. _RXN_10654
   Cis-dodec-5-enoyl-[acyl-carrier protein] (n-C12:1) + Malonyl-[acyl-carrier protein] + PROTON <=> 3-oxo-cis-D7-tetradecenoyl-ACPs + Acyl carrier protein + CO2  (cytosol)
   Genes: EG10274

299. _RXN_10655
   3-oxo-cis-D7-tetradecenoyl-ACPs + Nicotinamide adenine dinucleotide phosphate - reduced + PROTON <=> 3-hydroxy-cis-D7-tetraecenoyl-ACPs + Nicotinamide adenine dinucleotide phosphate  (cytosol)
   Genes: EG11318

300. _RXN_10656
   3-hydroxy-cis-D7-tetraecenoyl-ACPs <=> a (2E,7Z)-tetradeca-2,7-dienoyl-[acp] + H2O  (cytosol)
   Genes: EG11284

301. _RXN_10657
   a (2E,7Z)-tetradeca-2,7-dienoyl-[acp] + Nicotinamide adenine dinucleotide - reduced + PROTON <=> Cis-Delta7-tetradecenoyl-ACPs + Nicotinamide adenine dinucleotide  (cytosol)
   Genes: EG11528

302. _RXN_10658
   Cis-Delta7-tetradecenoyl-ACPs + Malonyl-[acyl-carrier protein] + PROTON <=> 3-oxo-cis-D9-hexadecenoyl-ACPs + Acyl carrier protein + CO2  (cytosol)
   Genes: EG10274

303. _RXN_10659
   3-oxo-cis-D9-hexadecenoyl-ACPs + Nicotinamide adenine dinucleotide phosphate - reduced + PROTON <=> 3-hydroxy-cis-D9-hexaecenoyl-ACPs + Nicotinamide adenine dinucleotide phosphate  (cytosol)
   Genes: EG11318

304. _RXN_10660
   3-hydroxy-cis-D9-hexaecenoyl-ACPs <=> Trans-3-cis-9-palmitoleoyl-[acyl-carrier protein] + H2O  (cytosol)
   Genes: EG11284

305. _RXN_10661
   Trans-3-cis-9-palmitoleoyl-[acyl-carrier protein] + Nicotinamide adenine dinucleotide - reduced + PROTON <=> Cis-hexadec-9-enoyl-[acyl-carrier protein] (n-C16:1) + Nicotinamide adenine dinucleotide  (cytosol)
   Genes: EG11528

306. _RXN_11484
   Pimeloyl-[acyl-carrier protein] + L-Alanine + PROTON <=> 8-Amino-7-oxononanoate + CO2 + Acyl carrier protein  (cytosol)
   Genes: G-318 or EG10121

307. _DAPASYN_RXN
   (S)-S-adenosyl-L-methionine + 8-Amino-7-oxononanoate => S-Adenosyl-4-methylthio-2-oxobutanoate + (7R,8S)-7,8-diaminononanoic acid  (cytosol)
   Genes: G-12146 or EG10117

308. _DETHIOBIOTIN_SYN_RXN
   (7R,8S)-7,8-diaminononanoic acid + CO2 + ATP <=> (+)-dethiobiotin + Phosphate + ADP + 3 PROTON  (cytosol)
   Genes: EG10120 or G-300

309. _RXN_17472
   (S)-S-adenosyl-L-methionine + S-sulfanyl-[sulfur acceptor] + (+)-dethiobiotin + 2 Reduced ferredoxin + PROTON => Unsulfurated-Sulfur-Acceptors + 6-[(4R,5R)-2-oxo-5-(sulfanylmethyl)imidazolidin-4-yl]hexanoic acid + 5'-Deoxyadenosine + L-Methionine + 2 Oxidized ferredoxin  (cytosol)
   Genes: G-80657 or G-301 or AT2G43360 or EG10118

310. _PYRIMSYN1_RXN
   (S)-S-adenosyl-L-methionine + 5-Aminoimidazole ribonucleotide <=> 4-Amino-2-methyl-5-phosphomethylpyrimidine + 5'-Deoxyadenosine + L-Methionine + Formate + Carbon monoxide + 3 PROTON  (cytosol)
   Genes: AT2G29630 or G-11356 or BSU08790 or EG11585

311. _PYRIMSYN3_RXN
   4-Amino-2-methyl-5-phosphomethylpyrimidine + ATP <=> 2-Methyl-4-amino-5-hydroxymethylpyrimidine diphosphate + ADP  (cytosol)
   Genes: AT1G22940 or BSU11710 or G3O-33466 or G3O-34143 or G7135

312. _RXN_12611
   (2R,5Z)-4-methyl-5-[2-(phosphonatooxy)ethylidene]-2,5-dihydro-1,3-thiazole-2-carboxylate + 2-Methyl-4-amino-5-hydroxymethylpyrimidine diphosphate + 2 PROTON <=> Thiamin monophosphate + CO2 + Diphosphate  (cytosol)
   Genes: EG11586

313. _THI_P_KIN_RXN
   Thiamin monophosphate + ATP => Thiamine diphosphate + ADP  (cytosol)
   Genes: BSU05900 or G6234

314. _BM_Cofactors
   1.615e-07 Thiamine diphosphate [cytosol] + 1.615e-07 Riboflavin [cytosol] + 6.3e-11 Adenosylcobalamin [cytosol] + 2.2e-07 Ubiquinol [intramembrane] + 3.38667e-07 Coenzyme A [cytosol] + 2.2e-07 FMN [cytosol] + 2.21e-07 10-Formyltetrahydrofolate [cytosol] + 2.21e-07 Flavin adenine dinucleotide oxidized [cytosol] + 2.23e-07 2-Octaprenylphenol [cytosol] + 2.23e-07 5,10-Methylenetetrahydrofolate [cytosol] + 2.23e-07 Pyridoxal 5'-phosphate [cytosol] + 2.21e-07 (S)-S-adenosyl-L-methionine [cytosol] + 2.23e-07 5,6,7,8-Tetrahydrofolate [cytosol] + 1e-07 Menaquinol [intramembrane] + 2.2e-07 Protoheme [cytosol] => Cofactors [cytosol]

315. _RXN0_6550
   5'-Deoxyadenosine + H2O => 5'-deoxyribose + Adenine  (cytosol)
   Genes: G-80672 or EG11090

316. _RXN_21317
   ATP + 5'-deoxyribose <=> ADP + 5-Deoxy-alpha-D-ribose-1-phosphate + PROTON  (cytosol)
   Genes: G-80671

317. _RXN_21315
   5-Deoxy-alpha-D-ribose-1-phosphate <=> 5-deoxyribulose 1-phosphate  (cytosol)
   Genes: G-80670 or G-15512

318. _FHLMULTI_RXN
   PROTON + Formate => CO2 + H2  (cytosol)
   Genes: EG10285 or EG10478 or EG10475 or EG10480 or EG10479 or EG10476 or EG10477 Closed in the default model.

319. _GARTRANSFORMYL2_RXN
   N1-(5-Phospho-D-ribosyl)glycinamide + Formate + ATP => PROTON + N2-Formyl-N1-(5-phospho-D-ribosyl)glycinamide + ADP + Phosphate  (cytosol)
   Genes: G-11184 or EG11809

320. _RXN0_723
   Formate + CTP + PROTON => DCTP + CO2 + H2O  (cytosol)
   Genes: EG11417

321. _DCDPKIN_RXN
   DCDP + ATP <=> DCTP + ADP  (cytosol)
   Genes: HS04463 or HS00300 or AT4G09320 or YKL067W or EG10650 or EG10032

322. _DCTP_DEAM_RXN
   PROTON + H2O + DCTP => Ammonia + DUTP  (cytosol)
   Genes: G-12116 or EG11418

323. _DUDPKIN_RXN
   DUDP + ATP <=> DUTP + ADP  (cytosol)
   Genes: HS04463 or HS00300 or AT4G09320 or YKL067W or EG10650

324. _DUTP_PYROP_RXN
   DUTP + H2O => PROTON + DUMP + Diphosphate  (cytosol)
   Genes: G-12118 or HS05235 or AT3G46940 or G7164 or EG10251

325. _RXN_8850
   DUMP + 5,10-Methylenetetrahydrofolate + Nicotinamide adenine dinucleotide phosphate - reduced + PROTON => Nicotinamide adenine dinucleotide phosphate + 5,6,7,8-Tetrahydrofolate + DTMP  (cytosol)
   Genes: G-12103 or G-12110 or G-12111 or G185E-7003

326. _RXN0_724
   Formate + UTP + PROTON => DUTP + CO2 + H2O  (cytosol)
   Genes: EG11417

327. _RXN0_745
   Formate + ATP + PROTON => CO2 + DATP + H2O  (cytosol)
   Genes: EG11417

328. _DADPKIN_RXN
   DADP + ATP <=> DATP + ADP  (cytosol)
   Genes: HS04463 or HS00300 or AT4G09320 or YKL067W or EG10650

329. _RXN0_746
   Formate + GTP + PROTON => DGTP + CO2 + H2O  (cytosol)
   Genes: EG11417

330. _DGDPKIN_RXN
   DGDP + ATP <=> DGTP + ADP  (cytosol)
   Genes: HS04463 or HS00300 or AT4G09320 or YKL067W or EG10650 or EG10032

331. _RXN_10066
   5-Amino-1-(5-Phospho-D-ribosyl)imidazole-4-carboxamide + Formate + ATP => 5-Formamido-1-(5-phospho-D-ribosyl)imidazole-4-carboxamide + ADP + Phosphate  (cytosol)
   Genes: G-11182

332. _RXN_15264
   (S)-S-adenosyl-L-methionine + 3-[(1-carboxylatovinyl)oxy]benzoate + H2O <=> 3-{3-[(2R,3S,4R,5R)-5-(6-amino-9H-purin-9-yl)-3,4-dihydroxytetrahydrofuran-2-yl]propanoyl}benzoic acid + L-Methionine + Bicarbonate + PROTON  (cytosol)
   Genes: G-17947

333. _RXN_12346
   3-{3-[(2R,3S,4R,5R)-5-(6-amino-9H-purin-9-yl)-3,4-dihydroxytetrahydrofuran-2-yl]propanoyl}benzoic acid + H2O => De-hypoxanthine futalosine + Adenine  (cytosol)
   Genes: G-12800 or G-44284 or HP0089

334. _RXN_14910
   3-{3-[(2R,3S,4R,5R)-5-(6-amino-9H-purin-9-yl)-3,4-dihydroxytetrahydrofuran-2-yl]propanoyl}benzoic acid + H2O + PROTON => Futalosine + Ammonia  (cytosol)
   Genes: G-17733

335. _RXN_9780
   Futalosine + H2O => De-hypoxanthine futalosine + Hypoxanthine  (cytosol)
   Genes: G-10895